A KEGG organism pathway
Organism: Streptococcus intermedius C270 (Prokaryotes > Bacteria > Bacilli > Streptococcus)
Genes are placed on KEGG's reference pathway by orthology. The organism may not use every step.

Reactions:
NADPH + Glutathione disulfide => NADP+ + Glutathione. 2 Glutathione + NADP+ <=> Glutathione disulfide + NADPH + H+ (R00115, EC 1.8.1.7). Catalysed by glutathione reductase (NADPH): gor (SII_0503).
Glutathione => Glutathione disulfide. Hydrogen peroxide + 2 Glutathione <=> Glutathione disulfide + 2 H2O (R00274, EC 1.11.1.9). Catalysed by glutathione peroxidase: SII_1534.
Cys-Gly => Glycine + L-Cysteine. Cys-Gly + H2O <=> L-Cysteine + Glycine (R00899, EC 3.4.11.2). Catalysed by aminopeptidase N: pepN (SII_0489).
R-S-Cysteinylglycine => S-Substituted L-cysteine + Glycine. R-S-Cysteinylglycine + H2O <=> S-Substituted L-cysteine + Glycine (R04951, EC 3.4.11.2). Catalysed by aminopeptidase N: pepN.
NADP+ => NADPH. 6-Phospho-D-gluconate + NADP+ <=> D-Ribulose 5-phosphate + CO2 + NADPH + H+ (R01528, EC 1.1.1.44). Catalysed by 6-phosphogluconate dehydrogenase: gnd (SII_0334).
NADP+ => NADPH. beta-D-Glucose 6-phosphate + NADP+ <=> D-Glucono-1,5-lactone 6-phosphate + NADPH + H+ (R02736, EC 1.1.1.363, 1.1.1.49). Catalysed by glucose-6-phosphate 1-dehydrogenase: zwf (SII_0562).

This pathway is Glutathione metabolism - Streptococcus intermedius C270.
KEGG pathway siu00480
Class: Metabolism > Metabolism of other amino acids
